Citric acid cycle in Streptococcus mutans B
Subsystem of AGORA2 Streptococcus mutans B, a genome-scale metabolic model of Streptococcus mutans B, version 2.01. It holds 7 reactions and 10 genes.

1. aconitase (half-reaction A, Citrate hydro-lyase) (ACONTa), EC 4.2.1.3
   Citrate <=> cis-Aconitate + H2O  (cytosol)
   Genes: (WP_002277920.1 or SMU95_RS01035) and unknown gene

2. aconitase (half-reaction B, Isocitrate hydro-lyase) (ACONTb), EC 4.2.1.3
   cis-Aconitate + H2O <=> Isocitrate  (cytosol)
   Genes: unknown gene and (SMU95_RS01035 or WP_002277920.1)

3. Isocitrate Dehydrogenase (NADP) (ICDHy), EC 1.1.1.42
   Isocitrate + NADP+ => 2-Oxoglutarate + CO2 + NADPH  (cytosol)
   Genes: 857110.3.1704_7.peg

4. Citrate Lyase (CITL), EC 4.1.3.6
   Citrate => Acetate + Oxaloacetate  (cytosol)
   Genes: SMU95_RS01895 or SMU95_RS01900 or SMU95_RS01890

5. ITP oxaloacetate carboxy lyase adding ITP phosphoenolpyruvate forming, irreversible (OAACLi)
   ITP(3-) + Oxaloacetate => CO2 + IDP(3-) + Phosphoenolpyruvate  (cytosol)
   Genes: SMU95_RS03835 or WP_002277386.1

6. Oxaloacetate synthase, reversible (OAASr), EC 2.3.3.1, 2.3.3.3, 4.1.3.7
   Citrate + CoA + H+ <=> Acetyl-CoA + H2O + Oxaloacetate  (cytosol)
   Genes: 857110.3.1703.peg

7. phosphoenolpyruvate carboxykinase (PPCK), EC 4.1.1.49
   ATP + Oxaloacetate => ADP + CO2 + Phosphoenolpyruvate  (cytosol)
   Genes: SMU95_RS08550

Genes: WP_002277920.1, SMU95_RS01035, SMU95_RS01895, SMU95_RS01900, SMU95_RS01890, 857110.3.1704_7.peg, SMU95_RS03835, WP_002277386.1, 857110.3.1703.peg, SMU95_RS08550